A KEGG organism pathway
Organism: Pleomorphochaeta caudata JCM 31475 (Prokaryotes > Bacteria > Spirochaetota > Spirochaetales)
Projected from a reference pathway through KEGG orthologs, so not all of it need apply to this organism.
Only part of this genome's gene assignments is listed here.

[Reactions]
  Acetaldehyde => Acetyl-CoA. Acetaldehyde + CoA + NAD+ <=> Acetyl-CoA + NADH + H+ (R00228, EC 1.2.1.10). Catalysed by acetaldehyde dehydrogenase / alcohol dehydrogenase: adhE (JCM31475_22500).
  1-Hydroxymethylnaphthalene => 1-Naphthaldehyde. 1-Hydroxymethylnaphthalene + NAD+ <=> 1-Naphthaldehyde + NADH + H+ (R06917, EC 1.1.1.1). Catalysed by acetaldehyde dehydrogenase / alcohol dehydrogenase: adhE.
  (2-Naphthyl)methanol => 2-Naphthaldehyde. (2-Naphthyl)methanol + NAD+ <=> 2-Naphthaldehyde + NADH + H+ (R06927, EC 1.1.1.1). Catalysed by acetaldehyde dehydrogenase / alcohol dehydrogenase: adhE.

Name of this pathway: Degradation of aromatic compounds - Pleomorphochaeta caudata JCM 31475
KEGG pathway pcah01220
Class: Pathway map
